Pathway: Sulfur cycle - Haloplanus aerogenes
KEGG pathway haer01320
Organism: Haloplanus aerogenes (Prokaryotes > Archaea > Methanobacteriota > Haloplanus)
Genes are placed on KEGG's reference pathway by orthology. The organism may not use every step.
Class: Pathway map

Sulfur is one of the six most common chemical elements CHNOPS that constitute living organisms. This map shows a biogeochemical cycle of sulfur compounds and how different microorganisms are responsible for chemical transformations under different environments including atmospheric, hydrospheric and lithospheric environments. Details of chemical reactions and responsible enzymes are shown in map00920 for Sulfur metabolism. Here chemical transformations are represented by KEGG modules, including sulfur reduction from elemental sulfur to hydrogen sulfide by sulfur-reducing bacteria and archaea, sulfide oxidation from hydrogen sulfide to elemental sulfur by sulfur-oxidizing phototrophs, sulfur oxidataion from thiosulfate to sulfate by sulfur-oxidizing chemotrophs, dissimilatory sulfate reduction by sulfate-reducing bacteria and archaea, and assimilatory sulfate reduction by both prokaryotes and eukaryotes excluding animals.

Reactions
3'-Phosphoadenylyl sulfate => Sulfite. Thioredoxin + 3'-Phosphoadenylyl sulfate <=> Thioredoxin disulfide + Sulfite + Adenosine 3',5'-bisphosphate (R02021, EC 1.8.4.8). Catalysed by phosphoadenosine phosphosulfate reductase: DU502_09170.
Thiosulfate => Tetrathionate. 2 Thiosulfate + 2 Ferricytochrome c <=> Tetrathionate + 2 Ferrocytochrome c (R00029, EC 1.8.2.2). Catalysed by thiosulfate dehydrogenase: DU502_13805.
Hydrogen sulfide => L-Cysteine. O-Acetyl-L-serine + Hydrogen sulfide <=> L-Cysteine + Acetate (R00897, EC 2.5.1.47). Catalysed by cysteine synthase: cysK (DU502_01370), DU502_07510.

Other genes on the map
DU502_12170: DoxX family protein [K16937; EC 1.8.5.2]
DU502_16890: DoxX family protein [K16937; EC 1.8.5.2]

Modules complete in this genome
Cysteine biosynthesis, serine => cysteine (M00021)
